Degradation of aromatic compounds - Rhodococcus sp. 11-3
KEGG pathway rhou01220
Organism: Rhodococcus sp. 11-3 (Prokaryotes > Bacteria > Actinomycetota > Rhodococcus)
Projected from a reference pathway through KEGG orthologs, so not all of it need apply to this organism.
Only part of this genome's gene assignments is listed here.
Class: Pathway map

Benzoate degradation, benzoate => catechol / methylbenzoate => methylcatechol (module M00551, complete in this genome):
1) Benzoate => (1R,6S)-1,6-Dihydroxycyclohexa-2,4-diene-1-carboxylate. Benzoate + NADH + H+ + Oxygen <=> (1R,6S)-1,6-Dihydroxycyclohexa-2,4-diene-1-carboxylate + NAD+ (R05621, EC 1.14.12.10). Catalysed by benzoate/toluate 1,2-dioxygenase subunit alpha: benA (KZJ41_25890); benzoate/toluate 1,2-dioxygenase subunit beta: benB (KZJ41_25895); benzoate/toluate 1,2-dioxygenase reductase component: KZJ41_25900.
2) (1R,6S)-1,6-Dihydroxycyclohexa-2,4-diene-1-carboxylate => Catechol. Reaction R00813.
3) New starting compound: Toluate => cis-1,2-Dihydroxy-4-methylcyclohexa-3,5-diene-1-carboxylate. Toluate + Oxygen + NADH + H+ <=> cis-1,2-Dihydroxy-4-methylcyclohexa-3,5-diene-1-carboxylate + NAD+ (R05290, EC 1.14.12.-). Catalysed by benzoate/toluate 1,2-dioxygenase subunit alpha: benA; benzoate/toluate 1,2-dioxygenase subunit beta: benB; benzoate/toluate 1,2-dioxygenase reductase component: KZJ41_25900.
4) cis-1,2-Dihydroxy-4-methylcyclohexa-3,5-diene-1-carboxylate => 4-Methylcatechol. Reaction R05292.
5) New starting compound: o-Toluate => 1,2-Dihydroxy-6-methylcyclohexa-3,5-dienecarboxylate. o-Toluate + Oxygen + NADH + H+ <=> 1,2-Dihydroxy-6-methylcyclohexa-3,5-dienecarboxylate + NAD+ (R05428, EC 1.14.12.-). Catalysed by benzoate/toluate 1,2-dioxygenase subunit alpha: benA; benzoate/toluate 1,2-dioxygenase subunit beta: benB; benzoate/toluate 1,2-dioxygenase reductase component: KZJ41_25900.
6) 1,2-Dihydroxy-6-methylcyclohexa-3,5-dienecarboxylate => 2,3-Dihydroxytoluene. Reaction R05314.
7) New starting compound: m-Methylbenzoate => 1,6-Dihydroxy-5-methylcyclohexa-2,4-dienecarboxylate. m-Methylbenzoate + NADH + Oxygen + H+ <=> 1,6-Dihydroxy-5-methylcyclohexa-2,4-dienecarboxylate + NAD+ (R05665, EC 1.14.12.-). Catalysed by benzoate/toluate 1,2-dioxygenase subunit alpha: benA; benzoate/toluate 1,2-dioxygenase subunit beta: benB; benzoate/toluate 1,2-dioxygenase reductase component: KZJ41_25900.
8) 1,6-Dihydroxy-5-methylcyclohexa-2,4-dienecarboxylate => 2,3-Dihydroxytoluene. Reaction R05309.

Catechol ortho-cleavage, catechol => 3-oxoadipate (module M00568, complete in this genome):
1) Catechol => cis,cis-Muconate. Catechol + Oxygen <=> cis,cis-Muconate (R00817, EC 1.13.11.1). Catalysed by catechol 1,2-dioxygenase: catA (KZJ41_21290), catA (KZJ41_25845).
2) cis,cis-Muconate => (S)-5-Oxo-2,5-dihydrofuran-2-acetate. Reaction R06989.
3) (S)-5-Oxo-2,5-dihydrofuran-2-acetate <=> 2-Oxo-2,3-dihydrofuran-5-acetate (R06990, EC 5.3.3.4). Catalysed by muconolactone D-isomerase: catC (KZJ41_25835).
4) 2-Oxo-2,3-dihydrofuran-5-acetate => 3-Oxoadipate. 2-Oxo-2,3-dihydrofuran-5-acetate + H2O <=> 3-Oxoadipate (R02991, EC 3.1.1.24). Catalysed by 3-oxoadipate enol-lactonase / 4-carboxymuconolactone decarboxylase: pcaD (KZJ41_25695).

Xylene degradation, xylene => methylbenzoate (module M00537, partly present):
1) p-Xylene => 4-Methylbenzyl alcohol. Reaction R05288.
2) 4-Methylbenzyl alcohol => p-Tolualdehyde. 4-Methylbenzyl alcohol + NAD+ <=> p-Tolualdehyde + NADH + H+ (R05282, EC 1.1.1.90). Catalysed by aryl-alcohol dehydrogenase: KZJ41_02535.
3) p-Tolualdehyde => Toluate. p-Tolualdehyde + NADP+ + H2O <=> Toluate + NADPH + H+ (R05289, EC 1.2.1.28). Catalysed by benzaldehyde dehydrogenase (NAD): KZJ41_10065.
4) New starting compound: o-Xylene => 2-Methylbenzyl alcohol. Reaction R05442.
5) 2-Methylbenzyl alcohol => 2-Methylbenzaldehyde. 2-Methylbenzyl alcohol + NAD+ <=> 2-Methylbenzaldehyde + NADH + H+ (R05348, EC 1.1.1.90). Catalysed by aryl-alcohol dehydrogenase: KZJ41_02535.
6) 2-Methylbenzaldehyde => o-Toluate. 2-Methylbenzaldehyde + NADP+ + H2O <=> o-Toluate + NADPH + H+ (R05663, EC 1.2.1.28). Catalysed by benzaldehyde dehydrogenase (NAD): KZJ41_10065.
7) New starting compound: m-Xylene => 3-Methylbenzyl alcohol. Reaction R05443.
8) 3-Methylbenzyl alcohol => 3-Methylbenzaldehyde. 3-Methylbenzyl alcohol + NAD+ <=> 3-Methylbenzaldehyde + NADH + H+ (R05347, EC 1.1.1.90). Catalysed by aryl-alcohol dehydrogenase: KZJ41_02535.
9) 3-Methylbenzaldehyde => m-Methylbenzoate. 3-Methylbenzaldehyde + NADP+ + H2O <=> m-Methylbenzoate + NADPH + H+ (R05664, EC 1.2.1.28). Catalysed by benzaldehyde dehydrogenase (NAD): KZJ41_10065.

Toluene degradation, toluene => benzoate (module M00538, partly present):
1) Toluene => Benzyl alcohol. Reaction R02550.
2) Benzyl alcohol => Benzaldehyde. Benzyl alcohol + NAD+ <=> Benzaldehyde + NADH + H+ (R01763, EC 1.1.1.90). Catalysed by aryl-alcohol dehydrogenase: KZJ41_02535.
3) Benzaldehyde => Benzoate. Benzaldehyde + NAD+ + H2O <=> Benzoate + NADH + H+ (R01419, EC 1.2.1.28). Catalysed by benzaldehyde dehydrogenase (NAD): KZJ41_10065.

Further reactions:
* 2-Hydroxymuconate <=> gamma-Oxalocrotonate (R03966, EC 5.3.2.6). Catalysed by 4-oxalocrotonate tautomerase: KZJ41_15965.
* gamma-Oxalocrotonate => 2-Hydroxy-2,4-pentadienoate. gamma-Oxalocrotonate <=> 2-Hydroxy-2,4-pentadienoate + CO2 (R02602, EC 4.1.1.77). Catalysed by 2-oxo-3-hexenedioate decarboxylase: KZJ41_08670.
* 2-Hydroxy-2,4-pentadienoate => 4-Hydroxy-2-oxopentanoate. 2-Hydroxy-2,4-pentadienoate + H2O <=> 4-Hydroxy-2-oxopentanoate (R02601, EC 4.2.1.80). Catalysed by 2-keto-4-pentenoate hydratase: KZJ41_08665.
* 4-Hydroxy-2-oxopentanoate => Pyruvate + Acetaldehyde. Acetaldehyde + Pyruvate <=> 4-Hydroxy-2-oxopentanoate (R00750, EC 4.1.3.39). Catalysed by 4-hydroxy 2-oxovalerate aldolase: dmpG (KZJ41_03890), dmpG (KZJ41_08730), dmpG (KZJ41_10530), dmpG (KZJ41_23500).
* Acetaldehyde => Acetyl-CoA. Acetaldehyde + CoA + NAD+ <=> Acetyl-CoA + NADH + H+ (R00228, EC 1.2.1.10). Catalysed by acetaldehyde dehydrogenase / alcohol dehydrogenase: adhE (KZJ41_15220); acetaldehyde dehydrogenase: KZJ41_23505.
* 2-Hydroxy-5-methyl-cis,cis-muconate <=> 2-Oxo-5-methyl-cis-muconate (R05389, EC 5.3.2.6). Catalysed by 4-oxalocrotonate tautomerase: KZJ41_15965.
* 2-Oxo-5-methyl-cis-muconate => 2-Hydroxy-cis-hex-2,4-dienoate. 2-Oxo-5-methyl-cis-muconate <=> 2-Hydroxy-cis-hex-2,4-dienoate + CO2 (R05374, EC 4.1.1.77). Catalysed by 2-oxo-3-hexenedioate decarboxylase: KZJ41_08670.
* trans-Cinnamate => cis-3-(3-Carboxyethenyl)-3,5-cyclohexadiene-1,2-diol. trans-Cinnamate + Oxygen + NADH + H+ <=> cis-3-(3-Carboxyethenyl)-3,5-cyclohexadiene-1,2-diol + NAD+ (R06783, EC 1.14.12.19). Catalysed by 3-phenylpropionate/trans-cinnamate dioxygenase ferredoxin reductase component: KZJ41_22805, KZJ41_23900.
* cis-2,3-Dihydro-2,3-dihydroxybiphenyl => Biphenyl-2,3-diol. cis-2,3-Dihydro-2,3-dihydroxybiphenyl + NAD+ <=> Biphenyl-2,3-diol + NADH + H+ (R05239, EC 1.3.1.56). Catalysed by cis-2,3-dihydrobiphenyl-2,3-diol dehydrogenase: hcaB (KZJ41_10525).
* cis-2,3-Dihydro-2,3-dihydroxy-4'-chlorobiphenyl => 2,3-Dihydroxy-4'-chlorobiphenyl. cis-2,3-Dihydro-2,3-dihydroxy-4'-chlorobiphenyl + NAD+ <=> 2,3-Dihydroxy-4'-chlorobiphenyl + NADH + H+ (R05241, EC 1.3.1.56). Catalysed by cis-2,3-dihydrobiphenyl-2,3-diol dehydrogenase: hcaB.
* 2-Oxocyclohexane-1-carbonyl-CoA => Pimeloyl-CoA. 2-Oxocyclohexane-1-carbonyl-CoA + H2O <=> Pimeloyl-CoA (R05592, EC 3.1.2.-). Catalysed by 2-ketocyclohexanecarboxyl-CoA hydrolase: KZJ41_22505.
* 4-Methylcatechol => 3-Methyl-cis,cis-hexadienedioate. 4-Methylcatechol + Oxygen <=> 3-Methyl-cis,cis-hexadienedioate (R05299, EC 1.13.11.1). Catalysed by catechol 1,2-dioxygenase: catA.
* Toluate => cis-1,2-Dihydroxy-4-methylcyclohexa-3,5-diene-1-carboxylate. Toluate + Oxygen + NADPH + H+ <=> cis-1,2-Dihydroxy-4-methylcyclohexa-3,5-diene-1-carboxylate + NADP+ (R05291, EC 1.14.12.-). Catalysed by benzoate/toluate 1,2-dioxygenase subunit alpha: benA; benzoate/toluate 1,2-dioxygenase subunit beta: benB; benzoate/toluate 1,2-dioxygenase reductase component: KZJ41_25900.
* 3,4-Dihydroxybenzoate => 3-Carboxy-cis,cis-muconate. 3,4-Dihydroxybenzoate + Oxygen <=> 3-Carboxy-cis,cis-muconate (R01631, EC 1.13.11.3). Catalysed by protocatechuate 3,4-dioxygenase, alpha subunit: pcaG (KZJ41_12440), pcaG (KZJ41_25685); protocatechuate 3,4-dioxygenase, beta subunit: pcaH (KZJ41_12445), pcaH (KZJ41_25680).
* 3-Carboxy-cis,cis-muconate => 2-Carboxy-2,5-dihydro-5-oxofuran-2-acetate. 2-Carboxy-2,5-dihydro-5-oxofuran-2-acetate <=> 3-Carboxy-cis,cis-muconate (R03307, EC 5.5.1.2). Catalysed by 3-carboxy-cis,cis-muconate cycloisomerase: KZJ41_25690.
* 2-Carboxy-2,5-dihydro-5-oxofuran-2-acetate => 2-Oxo-2,3-dihydrofuran-5-acetate. 2-Carboxy-2,5-dihydro-5-oxofuran-2-acetate <=> 2-Oxo-2,3-dihydrofuran-5-acetate + CO2 (R03470, EC 4.1.1.44). Catalysed by 3-oxoadipate enol-lactonase / 4-carboxymuconolactone decarboxylase: pcaD.
* Benzoate => (1R,6S)-1,6-Dihydroxycyclohexa-2,4-diene-1-carboxylate. Benzoate + NADPH + H+ + Oxygen <=> (1R,6S)-1,6-Dihydroxycyclohexa-2,4-diene-1-carboxylate + NADP+ (R05622, EC 1.14.12.10). Catalysed by benzoate/toluate 1,2-dioxygenase subunit alpha: benA; benzoate/toluate 1,2-dioxygenase subunit beta: benB; benzoate/toluate 1,2-dioxygenase reductase component: KZJ41_25900.
* 3-Hydroxybenzaldehyde => 3-Hydroxybenzoate. 3-Hydroxybenzaldehyde + NAD+ + H2O <=> 3-Hydroxybenzoate + NADH + H+ (R07667, EC 1.2.1.28). Catalysed by benzaldehyde dehydrogenase (NAD): KZJ41_10065.
* 3-Hydroxy-5,9,17-trioxo-4,5:9,10-disecoandrosta-1(10),2-dien-4-oate => 3-[(3aS,4S,7aS)-7a-Methyl-1,5-dioxo-octahydro-1H-inden-4-yl]propanoate. 3-Hydroxy-5,9,17-trioxo-4,5:9,10-disecoandrosta-1(10),2-dien-4-oate + H2O <=> 3-[(3aS,4S,7aS)-7a-Methyl-1,5-dioxo-octahydro-1H-inden-4-yl]propanoate + (2Z,4Z)-2-Hydroxyhexa-2,4-dienoate (R09883, EC 3.7.1.17). Catalysed by 4,5:9,10-diseco-3-hydroxy-5,9,17-trioxoandrosta-1(10),2-diene-4-oate hydrolase: KZJ41_22865.
* Phenylpropanoate => cis-3-(Carboxy-ethyl)-3,5-cyclo-hexadiene-1,2-diol. Phenylpropanoate + Oxygen + NADH + H+ <=> cis-3-(Carboxy-ethyl)-3,5-cyclo-hexadiene-1,2-diol + NAD+ (R06782, EC 1.14.12.19). Catalysed by 3-phenylpropionate/trans-cinnamate dioxygenase ferredoxin reductase component: KZJ41_22805, KZJ41_23900.
* 1-Hydroxymethylnaphthalene => 1-Naphthaldehyde. 1-Hydroxymethylnaphthalene + NAD+ <=> 1-Naphthaldehyde + NADH + H+ (R06917, EC 1.1.1.1). Catalysed by acetaldehyde dehydrogenase / alcohol dehydrogenase: adhE.
* (2-Naphthyl)methanol => 2-Naphthaldehyde. (2-Naphthyl)methanol + NAD+ <=> 2-Naphthaldehyde + NADH + H+ (R06927, EC 1.1.1.1). Catalysed by acetaldehyde dehydrogenase / alcohol dehydrogenase: adhE.
* 2-Fluorobenzoate => 6-Fluorocyclohexadiene-cis,cis-1,2-diol-1-carboxylate. 2-Fluorobenzoate + NADH + H+ + Oxygen <=> 6-Fluorocyclohexadiene-cis,cis-1,2-diol-1-carboxylate + NAD+ (R08101, EC 1.14.12.10). Catalysed by benzoate/toluate 1,2-dioxygenase subunit alpha: benA; benzoate/toluate 1,2-dioxygenase subunit beta: benB; benzoate/toluate 1,2-dioxygenase reductase component: KZJ41_25900.
* 3-Fluorobenzoate => 5-Fluorocyclohexadiene-cis,cis-1,2-diol-1-carboxylate. 3-Fluorobenzoate + NADH + H+ + Oxygen <=> 5-Fluorocyclohexadiene-cis,cis-1,2-diol-1-carboxylate + NAD+ (R08109, EC 1.14.12.10). Catalysed by benzoate/toluate 1,2-dioxygenase subunit alpha: benA; benzoate/toluate 1,2-dioxygenase subunit beta: benB; benzoate/toluate 1,2-dioxygenase reductase component: KZJ41_25900.
* 4-Fluorobenzoate => 4-Fluorocyclohexadiene-cis,cis-1,2-diol-1-carboxylate. 4-Fluorobenzoate + NADH + H+ + Oxygen <=> 4-Fluorocyclohexadiene-cis,cis-1,2-diol-1-carboxylate + NAD+ (R08110, EC 1.14.12.10). Catalysed by benzoate/toluate 1,2-dioxygenase subunit alpha: benA; benzoate/toluate 1,2-dioxygenase subunit beta: benB; benzoate/toluate 1,2-dioxygenase reductase component: KZJ41_25900.

Modules complete in this genome:
* Trans-cinnamate degradation, trans-cinnamate => acetyl-CoA (M00545)
* Benzoate degradation, benzoate => catechol / methylbenzoate => methylcatechol (M00551)
* Catechol ortho-cleavage, catechol => 3-oxoadipate (M00568)
